One subsystem of E. coli pgi16h (JBEI/jqmm), a genome-scale metabolic model of Escherichia coli str. K-12 substr. MG1655: 3 reactions and 3 genes.

1. Methylglyoxal synthase, EC 4.2.3.3
   Dihydroxyacetone phosphate => Methylglyoxal + Phosphate  (cytosol)
   Genes: mgsA

2. Lactoylglutathione lyase, EC 4.4.1.5
   Reduced glutathione + Methylglyoxal => R S Lactoylglutathione  (cytosol)
   Genes: gloA

3. Hydroxyacylglutathione hydrolase, EC 3.1.2.6
   H2O + R S Lactoylglutathione => Reduced glutathione + H + D Lactate  (cytosol)
   Genes: gloB

Subsystem: Methylglyoxal Metabolism